AGORA2 Enterococcus faecalis 7330112 3: Fatty acid oxidation
Organism: Enterococcus faecalis 7330112 3
3 reactions and 5 genes.

1. Acetyl Coenzyme A Carboxylase, EC 6.4.1.2
   Acetyl-CoA + ATP + Bicarbonate => ADP + H+ + Malonyl-CoA + phosphate  (cytosol)
   Genes: Q9S_RS16795

2. Malonyl Coenzyme A-Acp Transacylase, EC 2.3.1.85
   acyl carrier protein + Malonyl-CoA <=> CoA + Malonyl-[acyl-carrier protein]  (cytosol)
   Genes: Q9S_RS05410

3. Acetyl Coenzyme A Acp Transacylase, EC 2.3.1.38
   acyl carrier protein + Acetyl-CoA <=> Acetyl-ACP + CoA  (cytosol)
   Genes: Q9S_RS05395 and (Q9S_RS16450 or Q9S_RS05420)

Genes: Q9S_RS16795, Q9S_RS05395, Q9S_RS16450, Q9S_RS05420, Q9S_RS05410